L-proline biosynthesis I in an organism or community that the file does not name
Subsystem of Generated by homology with MetaCyc database (JunGeng/Microbiota-D3), a genome-scale metabolic model of an organism or community that the file does not name. It holds 3 reactions and 3 genes.

- ATP + L-glutamate → ADP + gamma-L-glutamyl 5-phosphate in the system. glutamate 5-kinase;gamma-glutamyl kinase (EC 2.7.2.11), encoded by WP_039904105.1.
- gamma-L-glutamyl 5-phosphate + NADPH + H+ → L-glutamate-5-semialdehyde + NADP+ + phosphate in the system. glutamate-5-semialdehyde dehydrogenase;gamma-glutamyl phosphate reductase (EC 1.2.1.41), encoded by WP_004609693.1.
- (S)-1-pyrroline-5-carboxylate + NADH-P-OR-NOP + 2 H+ → NAD(P)+ + L-proline in the system. pyrroline-5-carboxylate reductase;PCA reductase (EC 1.5.1.2), encoded by WP_004610446.1.

Genes: WP_004609693.1, WP_039904105.1, WP_004610446.1